Acinetobacter baumannii AYE_GCF_000069245.1.seed (wupeng1998/PEAR): Reactions with no subsystem (part 1 of 2)
Organism: Acinetobacter baumannii AYE
330 reactions and 217 genes.

1. palmitoyl-lipoteichoic acid synthesis (n=24), linked, glucose substituted (rxn10298_c0), EC 2.4.1.52
   24 UDP-glucose + Palmitoyllipoteichoic acid (n=24), linked, unsubstituted ⇌ 24 UDP + Palmitoyllipoteichoic acid (n=24), linked, glucose substituted  (cytosol)
   Genes: WP_000706922.1

2. FACOAL160(ISO) (rxn05250_c0), EC 6.2.1.3
   ATP + CoA + fa6 → PPi + AMP + fa6coa  (cytosol)
   Genes: FQU82_RS01545

3. isohexadecanoyl-glycerol-3-phosphate O-acyltransferase (rxn10210_c0), EC 2.3.1.15
   Glycerol-3-phosphate + fa6coa → CoA + 1-isohexadecanoyl-sn-glycerol 3-phosphate  (cytosol)
   Genes: WP_000045400.1

4. (S,S)-Butane-2,3-diol:NAD+ oxidoreductase (rxn02632_c0)
   NAD + (S,S)-2,3-Butanediol ⇌ NADH + H+ + (S)-Acetoin  (cytosol)
   Genes: WP_000238448.1 or WP_000642315.1

5. [Acyl-carrier-protein] acetyltransferase (rxn05457_c0)
   CoA + Myristoyl-ACP ⇌ Myristoyl-CoA + ACP  (cytosol)
   Genes: WP_000146930.1 or fabD

6. myristoyl-CoA hydrolase (rxn08441_c0), EC 3.1.2.2
   H2O + Myristoyl-CoA → CoA + H+ + Myristic acid  (cytosol)
   Genes: FQU82_RS17220

7. Lysophospholipase L2 (2-acylglycerophosphoethanolamine, n-C14:0) (rxn08839_c0), EC 3.1.1.5
   H2O + 2-Acyl-sn-glycero-3-phosphoethanolamine tetradecanoyl ⇌ H+ + Glycerophosphoethanolamine + Myristic acid  (cytosol)
   Genes: WP_001098135.1 or WP_001290021.1 or WP_000782587.1

8. Lysophospholipase L1 (2-acylglycerophosphoethanolamine, n-C16:1) (periplasm) (rxn08807_c0), EC 3.1.1.5
   H2O + 1-Acyl-sn-glycero-3-phosphoethanolamine hexadec-9-enoyl ⇌ H+ + Glycerophosphoethanolamine + hexadecenoate  (cytosol)
   Genes: WP_001098135.1 or WP_001290021.1 or WP_000782587.1

9. Lysophospholipase L2 (2-acylglycerophosphoethanolamine, n-C12:0) (rxn08838_c0), EC 3.1.1.5
   H2O + 2-Acyl-sn-glycero-3-phosphoethanolamine dodecanoyl ⇌ H+ + Glycerophosphoethanolamine + ddca  (cytosol)
   Genes: WP_001098135.1 or WP_001290021.1 or WP_000782587.1

10. Lysophospholipase L1 (2-acylglycerophosphoethanolamine, n-C18:1) (periplasm) (rxn08809_c0), EC 3.1.1.5
   H2O + L-2-Lysophosphatidylethanolamine ⇌ H+ + Glycerophosphoethanolamine + octadecenoate  (cytosol)
   Genes: WP_001098135.1 or WP_001290021.1 or WP_000782587.1

11. Lysophospholipase L2 (2-acylglycerophosphoethanolamine, n-C16:0) (rxn08841_c0), EC 3.1.1.5
   H2O + 2-Acyl-sn-glycero-3-phosphoethanolamine (n-C16:0) ⇌ H+ + Palmitate + Glycerophosphoethanolamine  (cytosol)
   Genes: WP_001098135.1 or WP_001290021.1 or WP_000782587.1

12. Lysophospholipase L1 (2-acylglycerophosphotidate, n-C16:0) (periplasm) (rxn08799_c0), EC 3.1.1.5
   H2O + 1-hexadecanoyl-sn-glycerol 3-phosphate ⇌ 2 H+ + Glycerol-3-phosphate + Palmitate  (cytosol)
   Genes: WP_001098135.1 or WP_001290021.1 or WP_000782587.1

13. isopentadecanoyl-CDPdiacylglycerol:sn-glycerol-3-phosphate 3-phosphatidyltransferase (rxn10262_c0), EC 2.7.8.5
   Glycerol-3-phosphate + CDP-1,2-diisopentadecanoylglycerol ⇌ CMP + Diisopentadecanoylphosphatidylglycerophosphate  (cytosol)
   Genes: pgsA

14. isopentadecanoyl-Phosphatidylglycerophosphate phosphohydrolase (rxn10268_c0), EC 3.1.3.27
   H2O + Diisopentadecanoylphosphatidylglycerophosphate → Phosphate + H+ + Diisopentadecanoylphosphatidylglycerol  (cytosol)
   Genes: WP_000380676.1

15. anteisopentadecanoyl-glycerol-3-phosphate O-acyltransferase (rxn10209_c0), EC 2.3.1.15
   Glycerol-3-phosphate + fa4coa → CoA + 1-anteisopentadecanoyl-sn-glycerol 3-phosphate  (cytosol)
   Genes: WP_000045400.1

16. isoheptadecanoyl-glycerol-3-phosphate O-acyltransferase (rxn10205_c0), EC 2.3.1.15
   Glycerol-3-phosphate + fa11coa → CoA + 1-isoheptadecanoyl-sn-glycerol 3-phosphate  (cytosol)
   Genes: WP_000045400.1

17. Lysophospholipase L2 (2-acylglycerophosphotidate, n-C12:0) (rxn08817_c0), EC 3.1.1.5
   H2O + 2-dodecanoyl-sn-glycerol 3-phosphate ⇌ 2 H+ + Glycerol-3-phosphate + ddca  (cytosol)
   Genes: WP_001098135.1 or WP_001290021.1 or WP_000782587.1

18. Lysophospholipase L1 (2-acylglycerophosphotidate, n-C12:0) (periplasm) (rxn08796_c0), EC 3.1.1.5
   H2O + 1-dodecanoyl-sn-glycerol 3-phosphate ⇌ H+ + Glycerol-3-phosphate + ddca  (cytosol)
   Genes: WP_001098135.1 or WP_001290021.1 or WP_000782587.1

19. Lysophospholipase L2 (2-acylglycerophosphotidate, n-C18:1) (rxn08823_c0), EC 3.1.1.5
   H2O + 2-octadec-11-enoyl-sn-glycerol 3-phosphate ⇌ 2 H+ + Glycerol-3-phosphate + octadecenoate  (cytosol)
   Genes: WP_001098135.1 or WP_001290021.1 or WP_000782587.1

20. Lysophospholipase L1 (2-acylglycerophosphotidate, n-C18:1) (periplasm) (rxn08802_c0), EC 3.1.1.5
   H2O + 1-octadec-11-enoyl-sn-glycerol 3-phosphate ⇌ 2 H+ + Glycerol-3-phosphate + octadecenoate  (cytosol)
   Genes: WP_001098135.1 or WP_001290021.1 or WP_000782587.1

21. anteisopentadecanoyl-CDPdiacylglycerol:sn-glycerol-3-phosphate 3-phosphatidyltransferase (rxn10263_c0), EC 2.7.8.5
   Glycerol-3-phosphate + CDP-1,2-dianteisopentadecanoylglycerol ⇌ CMP + Dianteisopentadecanoylphosphatidylglycerophosphate  (cytosol)
   Genes: pgsA

22. anteisopentadecanoyl-Phosphatidylglycerophosphate phosphohydrolase (rxn10269_c0), EC 3.1.3.27
   H2O + Dianteisopentadecanoylphosphatidylglycerophosphate → Phosphate + H+ + Dianteisopentadecanoylphosphatidylglycerol  (cytosol)
   Genes: WP_000380676.1

23. glycerol-3-phosphate acyltransferase (C18:0) (rxn08551_c0), EC 2.3.1.15
   H+ + Glycerol-3-phosphate + Octadecanoyl-ACP → ACP + 1-octadecanoyl-sn-glycerol 3-phosphate  (cytosol)
   Genes: WP_000045400.1

24. stearyl-ACP:[acyl-carrier-protein] transferase (rxn05459_c0), EC 2.3.1.3
   CoA + H+ + Octodecanoyl-ACP ⇌ strcoa + ACP  (cytosol)
   Genes: WP_000146930.1 or fabD

25. acyl-[acyl-carrier-protein] synthetase  (n-C16:1) (rxn08017_c0), EC 6.2.1.20
   ATP + ACP + hexadecenoate → PPi + AMP + 2 H+ + Hexadecenoyl-ACP  (cytosol)
   Genes: FQU82_RS01145 or acpP

26. glycerol-3-phosphate acyltransferase (C16:1) (rxn08550_c0), EC 2.3.1.15
   2 H+ + Glycerol-3-phosphate + Hexadecenoyl-ACP → ACP + 1-hexadec-9-enoyl-sn-glycerol 3-phosphate  (cytosol)
   Genes: WP_000045400.1

27. laurate-[acyl-carrier-protein] ligase (rxn08020_c0), EC 6.2.1.20
   ATP + ddca + ACP → PPi + AMP + H+ + Dodecanoyl-ACP  (cytosol)
   Genes: FQU82_RS01145 or acpP

28. glycerol-3-phosphate acyltransferase (C12:0) (rxn08546_c0), EC 2.3.1.15
   Glycerol-3-phosphate + Dodecanoyl-ACP → ACP + 1-dodecanoyl-sn-glycerol 3-phosphate  (cytosol)
   Genes: WP_000045400.1 or FQU82_RS01145 or acpP

29. acyl-[acyl-carrier-protein] synthetase  (n-C14:1) (rxn08015_c0), EC 6.2.1.20
   ATP + ACP + tetradecenoate → PPi + AMP + 2 H+ + Tetradecenoyl-ACP  (cytosol)
   Genes: FQU82_RS01145 or acpP

30. glycerol-3-phosphate acyltransferase (C14:1) (rxn08548_c0), EC 2.3.1.15
   2 H+ + Glycerol-3-phosphate + Tetradecenoyl-ACP → ACP + 1-tetradec-7-enoyl-sn-glycerol 3-phosphate  (cytosol)
   Genes: FQU82_RS01145 or acpP or WP_000045400.1

31. GramNegativeBiomass (bio1)
   0.031 DNA + 0.563 Protein + 0.21 mRNA + 0.00280458 CoA + 0.00280458 ACP + 0.00280458 NAD + 0.00280458 NADP + 0.00280458 K+ + 0.00280458 Mg + 0.00280458 fe3 + 0.00280458 Ca2+ + 0.00280458 Cl- + 0.00280458 Co2+ + 0.00280458 Cu2+ + 0.00280458 FAD + 0.00280458 Fe2+ + 0.00280458 Mn2+ + 0.00280458 Sulfate + 0.00280458 Zn2+ + 0.00280458 Pyridoxal phosphate + 0.00280458 Riboflavin + 0.00280458 S-Adenosyl-L-methionine + 0.00280458 10-Formyltetrahydrofolate + 0.00280458 Tetrahydrofolate + 0.00280458 5-Methyltetrahydrofolate + 0.00280458 GSH + 0.00280458 Heme + 0.00280458 Siroheme + 0.00280458 Spermidine + 0.00280458 Putrescine + 0.00280458 TPP + 0.00280458 Ubiquinone-8 + 0.00280458 2-Demethylmenaquinone 8 + 0.00280458 Menaquinone 8 + 0.00280458 Calomide + 0.00280458 BIOT + 0.00280458 UDP-N-acetylglucosamine + 0.00280458 FMN + 0.0311018 Stearoylcardiolipin (B. subtilis) + 0.0311018 Phosphatidylglycerol dioctadecanoyl + 0.0311018 phosphatidylethanolamine dioctadecanoyl + 0.0250024 core oligosaccharide lipid A + 0.0250024 Bactoprenyl diphosphate + 0.0250024 Peptidoglycan polymer (n subunits) + 40 ATP + 40 H2O → 0.00280458 apo-ACP + 39.9972 Phosphate + 0.00280458 Dimethylbenzimidazole + 0.00280458 Cobinamide + 0.0250024 Peptidoglycan polymer (n-1 subunits) + 40 ADP + 40 H+ + Biomass  (cytosol)

32. Peptidoglycan subunit synthesis (rxn10199_c0)
   Undecaprenyl-diphospho-N-acetylmuramoyl--N-acetylglucosamine-L-ala-D-glu-meso-2-6-diaminopimeloyl-D-ala-D-ala + Peptidoglycan polymer (n-1 subunits) ⇌ Bactoprenyl diphosphate + Peptidoglycan polymer (n subunits)  (cytosol)
   Genes: WP_000667410.1 or WP_000736662.1

33. Lysophospholipase L1 (2-acylglycerophosphotidate, n-C14:1) (periplasm) (rxn08798_c0), EC 3.1.1.5
   H2O + 1-tetradec-7-enoyl-sn-glycerol 3-phosphate → 2 H+ + Glycerol-3-phosphate + tetradecenoate  (cytosol)
   Genes: WP_001098135.1 or WP_001290021.1 or WP_000782587.1

34. Phosphatidylglycerol synthase (n-C16:0) (rxn09111_c0), EC 2.7.8.5
   Glycerol-3-phosphate + CDP-1,2-dihexadecanoylglycerol ⇌ CMP + Phosphatidylglycerophosphate dihexadecanoyl  (cytosol)
   Genes: pgsA

35. phosphatidylglycerol phosphate phosphatase (n-C16:0) (rxn09104_c0), EC 3.1.3.27
   H2O + Phosphatidylglycerophosphate dihexadecanoyl → Phosphate + H+ + Phosphatidylglycerol dihexadecanoyl  (cytosol)
   Genes: WP_000380676.1

36. apolipoprotein N-acyltransferase (phosphatidylglycerol, periplasm) (rxn08120_c0)
   applipoprotein + Phosphatidylglycerol dihexadecanoyl ⇌ H+ + Lipoprotein + 2-Acyl-sn-glycero-3-phosphoglycerol hexadecanoyl  (cytosol)
   Genes: WP_001203096.1

37. apolipoprotein N-acyltransferase (phosphatidylethanolamine, periplasm) (rxn08119_c0)
   applipoprotein + phosphatidylethanolamine dihexadecanoyl ⇌ H+ + Lipoprotein + 2-Acyl-sn-glycero-3-phosphoethanolamine (n-C16:0)  (cytosol)
   Genes: WP_001203096.1

38. Lysophospholipase L2 (2-acylglycerophosphoglycerol, n-C16:0) (rxn08848_c0), EC 3.1.1.5
   H2O + 2-Acyl-sn-glycero-3-phosphoglycerol hexadecanoyl ⇌ H+ + Palmitate + Glycerophosphoglycerol  (cytosol)
   Genes: WP_001098135.1 or WP_001290021.1 or WP_000782587.1

39. Lysophospholipase L2 (2-acylglycerophosphotidate, n-C16:0) (rxn08820_c0), EC 3.1.1.5
   H2O + 2-hexadecanoyl-sn-glycerol 3-phosphate ⇌ 2 H+ + Glycerol-3-phosphate + Palmitate  (cytosol)
   Genes: WP_001098135.1 or WP_001290021.1 or WP_000782587.1

40. Phosphatidylglycerol synthase (n-C18:1) (rxn09114_c0), EC 2.7.8.5
   Glycerol-3-phosphate + CDP-1,2-dioctadec-11-enoylglycerol ⇌ CMP + Phosphatidylglycerophosphate dioctadec-11-enoyl  (cytosol)
   Genes: pgsA

41. phosphatidylglycerol phosphate phosphatase (n-C18:1) (rxn09107_c0), EC 3.1.3.27
   H2O + Phosphatidylglycerophosphate dioctadec-11-enoyl → Phosphate + H+ + Phosphatidylglycerol dioctadec-11-enoyl  (cytosol)
   Genes: WP_000380676.1

42. Lysophospholipase L2 (2-acylglycerophosphotidate, n-C18:0) (rxn08822_c0), EC 3.1.1.5
   H2O + 2-octadecanoyl-sn-glycerol 3-phosphate ⇌ 2 H+ + Glycerol-3-phosphate + ocdca  (cytosol)
   Genes: WP_001098135.1 or WP_001290021.1 or WP_000782587.1

43. isopentadecanoyl-glycerol-3-phosphate O-acyltransferase (rxn10208_c0), EC 2.3.1.15
   Glycerol-3-phosphate + fa3coa → CoA + 1-isopentadecanoyl-sn-glycerol 3-phosphate  (cytosol)
   Genes: WP_000045400.1

44. Lysophospholipase L1 (2-acylglycerophosphotidate, n-C18:0) (periplasm) (rxn08801_c0), EC 3.1.1.5
   H2O + 1-octadecanoyl-sn-glycerol 3-phosphate ⇌ H+ + Glycerol-3-phosphate + ocdca  (cytosol)
   Genes: WP_001098135.1 or WP_001290021.1 or WP_000782587.1

45. isohexadecanoyl-CDPdiacylglycerol:sn-glycerol-3-phosphate 3-phosphatidyltransferase (rxn10264_c0), EC 2.7.8.5
   Glycerol-3-phosphate + CDP-1,2-diisohexadecanoylglycerol ⇌ CMP + Diisohexadecanoylphosphatidylglycerophosphate  (cytosol)
   Genes: pgsA

46. isohexadecanoyl-Phosphatidylglycerophosphate phosphohydrolase (rxn10270_c0), EC 3.1.3.27
   H2O + Diisohexadecanoylphosphatidylglycerophosphate → Phosphate + H+ + Diisohexadecanoylphosphatidylglycerol  (cytosol)
   Genes: WP_000380676.1

47. Lysophospholipase L2 (2-acylglycerophosphotidate, n-C16:1) (rxn08821_c0), EC 3.1.1.5
   H2O + 2-hexadec-9-enoyl-sn-glycerol 3-phosphate ⇌ 2 H+ + Glycerol-3-phosphate + hexadecenoate  (cytosol)
   Genes: WP_001098135.1 or WP_001290021.1 or WP_000782587.1

48. glycerol-3-phosphate dehydrogenase (menaquinone-8) (rxn08557_c0), EC 1.1.99.5
   Glycerol-3-phosphate + Menaquinone 8 → Glycerone-phosphate + Menaquinol 8  (cytosol)
   Genes: WP_000868053.1

49. Glycerone phosphate phosphohydrolase (alkaline optimum) (rxn00743_c0), EC 3.1.3.1, 3.1.3.2
   H2O + Glycerone-phosphate → Phosphate + Glycerone  (cytosol)
   Genes: WP_000205448.1 or WP_000964375.1

50. fumarate reductase (rxn08527_c0), EC 1.3.99.1
   Fumarate + Menaquinol 8 ⇌ Succinate + Menaquinone 8  (cytosol)
   Genes: sdhD and sdhC

51. fumarate reductase (rxn08528_c0), EC 1.3.99.1
   Fumarate + 2-Demethylmenaquinol 8 ⇌ Succinate + 2-Demethylmenaquinone 8  (cytosol)
   Genes: sdhD and sdhC

52. quinone reductase (rxn08976_c0), EC 1.6.5.2, 1.6.5.3
   NADH + H+ + 2-Demethylmenaquinone 8 → NAD + 2-Demethylmenaquinol 8  (cytosol)
   Genes: WP_000193153.1 or WP_000044134.1

53. S-adenosylmethione:2-demethylmenaquinone methyltransferase (rxn10094_c0)
   S-Adenosyl-L-methionine + 2-Demethylmenaquinone 8 → S-Adenosyl-homocysteine + H+ + Menaquinone 8  (cytosol)

54. NADH dehydrogenase (menaquinone-8 & 0 protons) (rxn08971_c0), EC 1.6.5.3
   NADH + H+ + Menaquinone 8 → NAD + Menaquinol 8  (cytosol)
   Genes: WP_000193153.1 or WP_000044134.1

55. dihydroorotic acid (menaquinone-8) (rxn08336_c0), EC 1.3.3.1
   S-Dihydroorotate + Menaquinone 8 → Orotate + Menaquinol 8  (cytosol)
   Genes: FQU82_RS13125

56. Malate dehydrogenase (menaquinone 8 as acceptor) (rxn08901_c0), EC 1.1.99.16
   L-Malate + Menaquinone 8 → Oxaloacetate + Menaquinol 8  (cytosol)
   Genes: WP_000714076.1

57. threo-3-hydroxy-L-aspartate ammonia-lyase (rxn04011_c0), EC 4.3.1.16
   L-threo-3-Hydroxyaspartate ⇌ NH3 + Oxaloacetate  (cytosol)
   Genes: WP_000793835.1

58. L-Lactate dehydrogenase (menaquinone) (rxn08793_c0), EC 1.1.2.3
   L-Lactate + Menaquinone 8 → Pyruvate + Menaquinol 8  (cytosol)
   Genes: lldD

59. 2-Acetolactate pyruvate-lyase (carboxylating) (rxn02185_c0), EC 2.2.1.6
   Pyruvate + 2-Hydroxyethyl-ThPP → TPP + ALCTT  (cytosol)

60. (S)-2-Aceto-2-hydroxybutanoate pyruvate-lyase (carboxylating) (rxn03194_c0), EC 2.2.1.6
   2-Oxobutyrate + 2-Hydroxyethyl-ThPP ⇌ TPP + 2-Aceto-2-hydroxybutanoate  (cytosol)
   Genes: ilvN and FQU82_RS03135

61. pyruvate carboxylase (rxn11274_c0)
   H2O + ATP + CO2 + Pyruvate → ADP + Phosphate + Oxaloacetate + 2 H+  (cytosol)

62. Phosphatidylglycerol synthase (n-C18:0) (rxn09113_c0), EC 2.7.8.5
   Glycerol-3-phosphate + CDP-1,2-dioctadecanoylglycerol ⇌ CMP + Phosphatidylglycerophosphate dioctadecanoyl  (cytosol)
   Genes: pgsA

63. phosphatidylglycerol phosphate phosphatase (n-C18:0) (rxn09106_c0), EC 3.1.3.27
   H2O + Phosphatidylglycerophosphate dioctadecanoyl → Phosphate + H+ + Phosphatidylglycerol dioctadecanoyl  (cytosol)
   Genes: WP_000380676.1

64. stearoyl-cardiolipin synthase (rxn10336_c0)
   2 Phosphatidylglycerol dioctadecanoyl → Glycerol + Stearoylcardiolipin (B. subtilis)  (cytosol)

65. glycerol-3-phosphate acyltransferase (C14:0) (rxn08547_c0), EC 2.3.1.15
   Glycerol-3-phosphate + Myristoyl-ACP → ACP + 1-tetradecanoyl-sn-glycerol 3-phosphate  (cytosol)
   Genes: WP_000045400.1

66. 1-tetradecanoyl-sn-glycerol 3-phosphate O-acyltransferase (n-C14:0) (rxn08084_c0), EC 2.3.1.51
   H+ + Myristoyl-ACP + 1-tetradecanoyl-sn-glycerol 3-phosphate → ACP + 1,2-ditetradecanoyl-sn-glycerol 3-phosphate  (cytosol)
   Genes: WP_000195142.1

67. CDP-diacylglycerol synthetase (n-C14:0) (rxn08307_c0), EC 2.7.7.41
   CTP + 1,2-ditetradecanoyl-sn-glycerol 3-phosphate → PPi + H+ + CDP-1,2-ditetradecanoylglycerol  (cytosol)
   Genes: FQU82_RS11725

68. Phosphatidylserine syntase (n-C14:0) (rxn09206_c0), EC 2.7.8.8
   L-Serine + CDP-1,2-ditetradecanoylglycerol → CMP + 2 H+ + phosphatidylserine ditetradecanoyl  (cytosol)
   Genes: pssA

69. Phosphatidylserine decarboxylase (n-C14:0) (rxn09198_c0), EC 4.1.1.65
   2 H+ + phosphatidylserine ditetradecanoyl → CO2 + phosphatidylethanolamine ditetradecanoyl  (cytosol)
   Genes: WP_000011219.1

70. Phosphatidylglycerol synthase (n-C14:0) (rxn09109_c0), EC 2.7.8.5
   Glycerol-3-phosphate + CDP-1,2-ditetradecanoylglycerol ⇌ CMP + Phosphatidylglycerophosphate ditetradecanoyl  (cytosol)
   Genes: pgsA

71. phosphatidylglycerol phosphate phosphatase (n-C14:0) (rxn09102_c0), EC 3.1.3.27
   H2O + Phosphatidylglycerophosphate ditetradecanoyl → Phosphate + H+ + Phosphatidylglycerol ditetradecanoyl  (cytosol)
   Genes: WP_000380676.1

72. Lysophospholipase L1 (2-acylglycerophosphotidate, n-C14:0) (periplasm) (rxn08797_c0), EC 3.1.1.5
   H2O + 1-tetradecanoyl-sn-glycerol 3-phosphate ⇌ H+ + Glycerol-3-phosphate + Myristic acid  (cytosol)
   Genes: WP_001098135.1 or WP_001290021.1 or WP_000782587.1

73. isotetradecanoyl-glycerol-3-phosphate O-acyltransferase (rxn10207_c0), EC 2.3.1.15
   Glycerol-3-phosphate + fa1coa → CoA + 1-isotetradecanoyl-sn-glycerol 3-phosphate  (cytosol)
   Genes: WP_000045400.1

74. myristoyl-glycerol-3-phosphate O-acyltransferase (rxn10203_c0), EC 2.3.1.15
   Glycerol-3-phosphate + Myristoyl-CoA → CoA + 1-tetradecanoyl-sn-glycerol 3-phosphate  (cytosol)
   Genes: WP_000045400.1

75. glycerol-3-phosphate acyltransferase (C18:1) (rxn08552_c0), EC 2.3.1.15
   2 H+ + Glycerol-3-phosphate + Octadecenoyl-ACP → ACP + 1-octadec-11-enoyl-sn-glycerol 3-phosphate  (cytosol)
   Genes: WP_000045400.1

76. 1-octadec-7-enoyl-sn-glycerol 3-phosphate O-acyltransferase (n-C18:1) (rxn08089_c0), EC 2.3.1.51
   H+ + Octadecenoyl-ACP + 1-octadec-11-enoyl-sn-glycerol 3-phosphate → ACP + 1,2-dioctadec-11-enoyl-sn-glycerol 3-phosphate  (cytosol)
   Genes: WP_000195142.1

77. diacylglycerol kinase (n-C18:1) (rxn08300_c0), EC 2.7.1.107
   ATP + 1,2-Diacyl-sn-glycerol dioctadec-11-enoyl ⇌ ADP + 1,2-dioctadec-11-enoyl-sn-glycerol 3-phosphate  (cytosol)
   Genes: FQU82_RS15270

78. CDP-diacylglycerol synthetase (n-C18:1) (rxn08312_c0), EC 2.7.7.41
   CTP + 1,2-dioctadec-11-enoyl-sn-glycerol 3-phosphate → PPi + H+ + CDP-1,2-dioctadec-11-enoylglycerol  (cytosol)
   Genes: FQU82_RS11725

79. Phosphatidylserine syntase (n-C18:1) (rxn09211_c0), EC 2.7.8.8
   L-Serine + CDP-1,2-dioctadec-11-enoylglycerol → CMP + 2 H+ + phosphatidylserine dioctadec-11-enoyl  (cytosol)
   Genes: pssA

80. Phosphatidylserine decarboxylase (n-C18:1) (rxn09203_c0), EC 4.1.1.65
   2 H+ + phosphatidylserine dioctadec-11-enoyl → CO2 + phosphatidylethanolamine dioctadec-11-enoyl  (cytosol)
   Genes: WP_000011219.1

81. Phosphatidylglycerol synthase (n-C14:1) (rxn09110_c0), EC 2.7.8.5
   Glycerol-3-phosphate + CDP-1,2-ditetradec-7-enoylglycerol ⇌ CMP + Phosphatidylglycerophosphate ditetradec-7-enoyl  (cytosol)
   Genes: pgsA

82. phosphatidylglycerol phosphate phosphatase (n-C14:1) (rxn09103_c0), EC 3.1.3.27
   H2O + Phosphatidylglycerophosphate ditetradec-7-enoyl → Phosphate + H+ + Phosphatidylglycerol ditetradec-7-enoyl  (cytosol)
   Genes: WP_000380676.1

83. Lysophospholipase L2 (2-acylglycerophosphotidate, n-C14:0) (rxn08818_c0), EC 3.1.1.5
   H2O + 2-tetradecanoyl-sn-glycerol 3-phosphate ⇌ 2 H+ + Glycerol-3-phosphate + Myristic acid  (cytosol)
   Genes: WP_001098135.1 or WP_001290021.1 or WP_000782587.1

84. Glycerophosphodiester phosphodiesterase (Glycerophosphoserine) (rxn08668_c0), EC 3.1.4.46
   H2O + Glycerophosphoserine ⇌ L-Serine + H+ + Glycerol-3-phosphate  (cytosol)
   Genes: WP_000039488.1 or WP_001220109.1

85. isohexadecanoyl-CDPdiacylglycerol-serine O-phosphatidyltransferase (rxn10231_c0), EC 2.7.8.8
   L-Serine + CDP-1,2-diisohexadecanoylglycerol → CMP + 2 H+ + Diisohexadecanoylphosphatidylserine  (cytosol)
   Genes: pssA

86. isohexadecanoyl-phosphatidylserine decarboxylase (rxn10237_c0), EC 4.1.1.65
   2 H+ + Diisohexadecanoylphosphatidylserine → CO2 + Diisohexadecanoylphosphatidylethanolamine  (cytosol)
   Genes: WP_000011219.1

87. isotetradecanoyl-CDPdiacylglycerol-serine O-phosphatidyltransferase (rxn10228_c0), EC 2.7.8.8
   L-Serine + CDP-1,2-diisotetradecanoylglycerol → CMP + 2 H+ + Diisotetradecanoylphosphatidylserine  (cytosol)
   Genes: pssA

88. isotetradecanoyl-phosphatidylserine decarboxylase (rxn10234_c0), EC 4.1.1.65
   2 H+ + Diisotetradecanoylphosphatidylserine → CO2 + Diisotetradecanoylphosphatidylethanolamine  (cytosol)
   Genes: WP_000011219.1

89. Phosphatidylserine syntase (n-C16:1) (rxn09209_c0), EC 2.7.8.8
   L-Serine + CDP-1,2-dihexadec-9-enoylglycerol → CMP + 2 H+ + phosphatidylserine dihexadec-9-enoyl  (cytosol)
   Genes: pssA

90. Phosphatidylserine decarboxylase (n-C16:1) (rxn09201_c0), EC 4.1.1.65
   2 H+ + phosphatidylserine dihexadec-9-enoyl → CO2 + phosphatidylethanolamine dihexadec-9enoyl  (cytosol)
   Genes: WP_000011219.1

91. anteisopentadecanoyl-CDPdiacylglycerol-serine O-phosphatidyltransferase (rxn10230_c0), EC 2.7.8.8
   L-Serine + CDP-1,2-dianteisopentadecanoylglycerol → CMP + 2 H+ + Dianteisopentadecanoylphosphatidylserine  (cytosol)
   Genes: pssA

92. anteisopentadecanoyl-phosphatidylserine decarboxylase (rxn10236_c0), EC 4.1.1.65
   2 H+ + Dianteisopentadecanoylphosphatidylserine → CO2 + Dianteisopentadecanoylphosphatidylethanolamine  (cytosol)
   Genes: WP_000011219.1

93. anteisoheptadecanoyl-CDPdiacylglycerol-serine O-phosphatidyltransferase (rxn10227_c0), EC 2.7.8.8
   L-Serine + CDP-1,2-dianteisoheptadecanoylglycerol → CMP + 2 H+ + Dianteisoheptadecanoylphosphatidylserine  (cytosol)
   Genes: pssA

94. anteisoheptadecanoyl-phosphatidylserine decarboxylase (rxn10233_c0), EC 4.1.1.65
   2 H+ + Dianteisoheptadecanoylphosphatidylserine → CO2 + Dianteisoheptadecanoylphosphatidylethanolamine  (cytosol)
   Genes: WP_000011219.1

95. Phosphatidylserine syntase (n-C18:0) (rxn09210_c0), EC 2.7.8.8
   L-Serine + CDP-1,2-dioctadecanoylglycerol → CMP + 2 H+ + phosphatidylserine dioctadecanoyl  (cytosol)
   Genes: pssA

96. Phosphatidylserine decarboxylase (n-C18:0) (rxn09202_c0), EC 4.1.1.65
   2 H+ + phosphatidylserine dioctadecanoyl → CO2 + phosphatidylethanolamine dioctadecanoyl  (cytosol)
   Genes: WP_000011219.1

97. Phosphatidylserine syntase (n-C12:0) (rxn09205_c0), EC 2.7.8.8
   L-Serine + CDP-1,2-didodecanoylglycerol → CMP + 2 H+ + phosphatidylserine didodecanoyl  (cytosol)
   Genes: pssA

98. Phosphatidylserine decarboxylase (n-C12:0) (rxn09197_c0), EC 4.1.1.65
   2 H+ + phosphatidylserine didodecanoyl → CO2 + phosphatidylethanolamine didodecanoyl  (cytosol)
   Genes: WP_000011219.1

99. isopentadecanoyl-CDPdiacylglycerol-serine O-phosphatidyltransferase (rxn10229_c0), EC 2.7.8.8
   L-Serine + CDP-1,2-diisopentadecanoylglycerol → CMP + 2 H+ + Diisopentadecanoylphosphatidylserine  (cytosol)
   Genes: pssA

100. isopentadecanoyl-phosphatidylserine decarboxylase (rxn10235_c0), EC 4.1.1.65
   2 H+ + Diisopentadecanoylphosphatidylserine → CO2 + Diisopentadecanoylphosphatidylethanolamine  (cytosol)
   Genes: WP_000011219.1

101. isoheptadecanoyl-CDPdiacylglycerol-serine O-phosphatidyltransferase (rxn10226_c0), EC 2.7.8.8
   L-Serine + CDP-1,2-diisoheptadecanoylglycerol → CMP + 2 H+ + Diisoheptadecanoylphosphatidylserine  (cytosol)
   Genes: pssA

102. isoheptadecanoyl-phosphatidylserine decarboxylase (rxn10232_c0), EC 4.1.1.65
   2 H+ + Diisoheptadecanoylphosphatidylserine → CO2 + Diisoheptadecanoylphosphatidylethanolamine  (cytosol)
   Genes: WP_000011219.1

103. Phosphatidylserine syntase (n-C14:1) (rxn09207_c0), EC 2.7.8.8
   L-Serine + CDP-1,2-ditetradec-7-enoylglycerol → CMP + 2 H+ + phosphatidylserine ditetradec-7-enoyl  (cytosol)
   Genes: pssA

104. Phosphatidylserine decarboxylase (n-C14:1) (rxn09199_c0), EC 4.1.1.65
   2 H+ + phosphatidylserine ditetradec-7-enoyl → CO2 + phosphatidylethanolamine ditetradec-7-enoyl  (cytosol)
   Genes: WP_000011219.1

105. Phosphatidylserine syntase (n-C16:0) (rxn09208_c0), EC 2.7.8.8
   L-Serine + CDP-1,2-dihexadecanoylglycerol → CMP + 2 H+ + phosphatidylserine dihexadecanoyl  (cytosol)
   Genes: pssA

106. Phosphatidylserine decarboxylase (n-C16:0) (rxn09200_c0), EC 4.1.1.65
   2 H+ + phosphatidylserine dihexadecanoyl → CO2 + phosphatidylethanolamine dihexadecanoyl  (cytosol)
   Genes: WP_000011219.1

107. Protein synthesis (B. subtilis) (rxn05296_c0)
   0.388589 L-Glutamate + 0.904338 Glycine + 0.759012 L-Alanine + 0.506271 L-Lysine + 0.356206 L-Aspartate + 0.437557 L-Arginine + 0.388589 L-Glutamine + 0.318295 L-Serine + 0.226677 L-Methionine + 0.0837204 L-Tryptophan + 0.274066 L-Phenylalanine + 0.21404 L-Tyrosine + 0.135058 L-Cysteine + 0.665814 L-Leucine + 0.140587 L-Histidine + 0.326983 L-Proline + 0.356206 L-Asparagine + 0.624744 L-Valine + 0.374372 L-Threonine + 0.428869 L-Isoleucine ⇌ Protein + 7.91 H2O  (cytosol)
   Genes: (hisS and WP_000193744.1 and metG and WP_000033906.1 and rpsR and WP_001182272.1 and rplJ and WP_001122317.1 and rpmA and rpmD and rplR and rpsB and rpsU and rpsN and rplT and WP_001121792.1 and rpsM and rpsI and aspS and rplP and rpmF and rpmI and rpsS and rpsJ and WP_000130658.1 and WP_000854895.1 and rplC and WP_000128717.1 and tyrS and argS and rplN and gatB and rpmH and rplI and trpS and rplW and gatC and rplE and WP_001281046.1 and rplO and rplS and rplD and leuS and rpmG and WP_000199457.1 and WP_000691200.1 and rpsT and rpsQ and rpsP and rplA and rplF and glyQ and rpsH and rpsF and rpmJ and rpsG and WP_000703078.1 and rpsO and rpsE and rplQ and rpsD and gltX and (FQU82_RS02415 or rpmE) and rpmB and rpsL and WP_000050951.1 and rpsK and rplV and WP_000566842.1 and rpmC and rplU and rplX) or WP_012300732.1 or WP_001273422.1 or rplK or rplL

108. anteisoheptadecanoyl-glycerol-3-phosphate O-acyltransferase (rxn10206_c0), EC 2.3.1.15
   Glycerol-3-phosphate + fa12coa → CoA + 1-anteisoheptadecanoyl-sn-glycerol 3-phosphate  (cytosol)
   Genes: WP_000045400.1

109. glycerol-3-phosphate: acyl-coa acyltransferase (16:0) (rxn10202_c0), EC 2.3.1.15
   H+ + Glycerol-3-phosphate + Palmitoyl-CoA → CoA + 1-hexadecanoyl-sn-glycerol 3-phosphate  (cytosol)
   Genes: WP_000045400.1

110. anteisoheptadecanoyl-CDPdiacylglycerol:sn-glycerol-3-phosphate 3-phosphatidyltransferase (rxn10260_c0), EC 2.7.8.5
   Glycerol-3-phosphate + CDP-1,2-dianteisoheptadecanoylglycerol ⇌ CMP + Dianteisoheptadecanoylphosphatidylglycerophosphate  (cytosol)
   Genes: pgsA

111. anteisoheptadecanoyl-Phosphatidylglycerophosphate phosphohydrolase (rxn10266_c0), EC 3.1.3.27
   H2O + Dianteisoheptadecanoylphosphatidylglycerophosphate → Phosphate + H+ + Dianteisoheptadecanoylphosphatidylglycerol  (cytosol)
   Genes: WP_000380676.1

112. isoheptadecanoyl-CDPdiacylglycerol:sn-glycerol-3-phosphate 3-phosphatidyltransferase (rxn10259_c0), EC 2.7.8.5
   Glycerol-3-phosphate + CDP-1,2-diisoheptadecanoylglycerol ⇌ CMP + Diisoheptadecanoylphosphatidylglycerophosphate  (cytosol)
   Genes: pgsA

113. isoheptadecanoyl-Phosphatidylglycerophosphate phosphohydrolase (rxn10265_c0), EC 3.1.3.27
   H2O + Diisoheptadecanoylphosphatidylglycerophosphate → Phosphate + H+ + Diisoheptadecanoylphosphatidylglycerol  (cytosol)
   Genes: WP_000380676.1

114. glycerol-3-phosphate acyltransferase (C16:0) (rxn08549_c0), EC 2.3.1.15
   2 H+ + Glycerol-3-phosphate + Palmitoyl-ACP → ACP + 1-hexadecanoyl-sn-glycerol 3-phosphate  (cytosol)
   Genes: WP_000045400.1 or FQU82_RS01145 or acpP

115. Lysophospholipase L1 (2-acylglycerophosphotidate, n-C16:1) (periplasm) (rxn08800_c0), EC 3.1.1.5
   H2O + 1-hexadec-9-enoyl-sn-glycerol 3-phosphate ⇌ 2 H+ + Glycerol-3-phosphate + hexadecenoate  (cytosol)
   Genes: WP_001098135.1 or WP_001290021.1 or WP_000782587.1

116. isotetradecanoyl-CDPdiacylglycerol:sn-glycerol-3-phosphate 3-phosphatidyltransferase (rxn10261_c0), EC 2.7.8.5
   Glycerol-3-phosphate + CDP-1,2-diisotetradecanoylglycerol ⇌ CMP + Diisotetradecanoylphosphatidylglycerophosphate  (cytosol)
   Genes: pgsA

117. isotetradecanoyl-Phosphatidylglycerophosphate phosphohydrolase (rxn10267_c0), EC 3.1.3.27
   H2O + Diisotetradecanoylphosphatidylglycerophosphate → Phosphate + H+ + Diisotetradecanoylphosphatidylglycerol  (cytosol)
   Genes: WP_000380676.1

118. Phosphatidylglycerol synthase (n-C12:0) (rxn09108_c0), EC 2.7.8.5
   Glycerol-3-phosphate + CDP-1,2-didodecanoylglycerol ⇌ CMP + Phosphatidylglycerophosphate didodecanoyl  (cytosol)
   Genes: pgsA

119. phosphatidylglycerol phosphate phosphatase (n-C14:0) (rxn09101_c0), EC 3.1.3.27
   H2O + Phosphatidylglycerophosphate didodecanoyl → Phosphate + H+ + Phosphatidylglycerol didodecanoyl  (cytosol)
   Genes: WP_000380676.1

120. Phosphatidylglycerol synthase (n-C16:1) (rxn09112_c0), EC 2.7.8.5
   Glycerol-3-phosphate + CDP-1,2-dihexadec-9-enoylglycerol ⇌ CMP + Phosphatidylglycerophosphate dihexadec-9-enoyl  (cytosol)
   Genes: pgsA

121. phosphatidylglycerol phosphate phosphatase (n-C16:1) (rxn09105_c0), EC 3.1.3.27
   H2O + Phosphatidylglycerophosphate dihexadec-9-enoyl → Phosphate + H+ + Phosphatidylglycerol dihexadec-9-enoyl  (cytosol)
   Genes: WP_000380676.1

122. Lysophospholipase L1 (2-acylglycerophosphoglycerol, n-C16:1) (periplasm) (rxn08814_c0), EC 3.1.1.5
   H2O + 1-Acyl-sn-glycero-3-phosphoglycerol hexadec-9-enoyl ⇌ H+ + Glycerophosphoglycerol + hexadecenoate  (cytosol)
   Genes: WP_001098135.1 or WP_001290021.1 or WP_000782587.1

123. Glycerophosphodiester phosphodiesterase (Glycerophosphoglycerol) (rxn08669_c0), EC 3.1.4.46
   H2O + Glycerophosphoglycerol → H+ + Glycerol-3-phosphate + Glycerol  (cytosol)
   Genes: WP_000039488.1 or WP_001220109.1

124. Lysophospholipase L2 (2-acylglycerophosphoglycerol, n-C12:0) (rxn08845_c0), EC 3.1.1.5
   H2O + 2-Acyl-sn-glycero-3-phosphoglycerol dodecanoyl ⇌ H+ + ddca + Glycerophosphoglycerol  (cytosol)
   Genes: WP_001098135.1 or WP_001290021.1 or WP_000782587.1

125. Lysophospholipase L1 (2-acylglycerophosphoethanolamine, n-C12:0) (periplasm) (rxn08803_c0), EC 3.1.1.5
   H2O + 1-Acyl-sn-glycero-3-phosphoethanolamine dodecanoyl ⇌ H+ + Glycerophosphoethanolamine + ddca  (cytosol)
   Genes: WP_001098135.1 or WP_001290021.1 or WP_000782587.1

126. Lysophospholipase L2 (2-acylglycerophosphoethanolamine, n-C18:1) (rxn08844_c0), EC 3.1.1.5
   H2O + 2-Acyl-sn-glycero-3-phosphoethanolamine octadec-11-enoyl ⇌ H+ + Glycerophosphoethanolamine + octadecenoate  (cytosol)
   Genes: WP_001098135.1 or WP_001290021.1 or WP_000782587.1

127. Lysophospholipase L2 (2-acylglycerophosphoethanolamine, n-C18:0) (rxn08843_c0), EC 3.1.1.5
   H2O + 2-Acyl-sn-glycero-3-phosphoethanolamine (n-C18:0) ⇌ H+ + Glycerophosphoethanolamine + ocdca  (cytosol)
   Genes: WP_001098135.1 or WP_001290021.1 or WP_000782587.1

128. Lysophospholipase L1 (2-acylglycerophosphoethanolamine, n-C14:0) (periplasm) (rxn08804_c0), EC 3.1.1.5
   H2O + 1-Acyl-sn-glycero-3-phosphoethanolamine tetradecanoyl ⇌ H+ + Glycerophosphoethanolamine + Myristic acid  (cytosol)
   Genes: WP_001098135.1 or WP_001290021.1 or WP_000782587.1

129. Lysophospholipase L1 (2-acylglycerophosphoethanolamine, n-C16:0) (periplasm) (rxn08806_c0), EC 3.1.1.5
   H2O + 1-Acyl-sn-glycero-3-phosphoethanolamine hexadecanoyl ⇌ H+ + Palmitate + Glycerophosphoethanolamine  (cytosol)
   Genes: WP_001098135.1 or WP_001290021.1 or WP_000782587.1

130. Lysophospholipase L1 (2-acylglycerophosphoglycerol, n-C16:0) (periplasm) (rxn08813_c0), EC 3.1.1.5
   H2O + 1-Acyl-sn-glycero-3-phosphoglycerol hexadecanoyl ⇌ H+ + Palmitate + Glycerophosphoglycerol  (cytosol)
   Genes: WP_001098135.1 or WP_001290021.1 or WP_000782587.1

131. Lysophospholipase L1 (2-acylglycerophosphoglycerol, n-C18:0) (periplasm) (rxn08815_c0), EC 3.1.1.5
   H2O + 1-Acyl-sn-glycero-3-phosphoglycerol octadecanoyl ⇌ H+ + ocdca + Glycerophosphoglycerol  (cytosol)
   Genes: WP_001098135.1 or WP_001290021.1 or WP_000782587.1

132. Phospholipase A1 (phosphatidate, n-C18:0) (periplasm) (rxn09128_c0), EC 3.1.1.32
   H2O + 1,2-dioctadecanoyl-sn-glycerol 3-phosphate ⇌ H+ + ocdca + 2-octadecanoyl-sn-glycerol 3-phosphate  (cytosol)
   Genes: WP_000885651.1

133. Lysophospholipase L2 (2-acylglycerophosphoglycerol, n-C18:0) (rxn08850_c0), EC 3.1.1.5
   H2O + 2-Acyl-sn-glycero-3-phosphoglycerol octadecanoyl ⇌ H+ + ocdca + Glycerophosphoglycerol  (cytosol)
   Genes: WP_001098135.1 or WP_001290021.1 or WP_000782587.1

134. Lysophospholipase L1 (2-acylglycerophosphoglycerol, n-C14:1) (periplasm) (rxn08812_c0), EC 3.1.1.5
   H2O + 1-Acyl-sn-glycero-3-phosphoglycerol tetradec-7-enoyl ⇌ H+ + Glycerophosphoglycerol + tetradecenoate  (cytosol)
   Genes: WP_001098135.1 or WP_001290021.1 or WP_000782587.1

135. Lysophospholipase L2 (2-acylglycerophosphoglycerol, n-C14:0) (rxn08846_c0), EC 3.1.1.5
   H2O + 2-Acyl-sn-glycero-3-phosphoglycerol tetradecanoyl ⇌ H+ + Glycerophosphoglycerol + Myristic acid  (cytosol)
   Genes: WP_001098135.1 or WP_001290021.1 or WP_000782587.1

136. Lysophospholipase L2 (2-acylglycerophosphoglycerol, n-C18:1) (rxn08851_c0), EC 3.1.1.5
   H2O + 2-Acyl-sn-glycero-3-phosphoglycerol octadec-11-enoyl ⇌ H+ + Glycerophosphoglycerol + octadecenoate  (cytosol)
   Genes: WP_001098135.1 or WP_001290021.1 or WP_000782587.1

137. Lysophospholipase L1 (2-acylglycerophosphoglycerol, n-C12:0) (periplasm) (rxn08810_c0), EC 3.1.1.5
   H2O + 1-Acyl-sn-glycero-3-phosphoglycerol dodecanoyl ⇌ H+ + ddca + Glycerophosphoglycerol  (cytosol)
   Genes: WP_001098135.1 or WP_001290021.1 or WP_000782587.1

138. Lysophospholipase L1 (2-acylglycerophosphoglycerol, n-C14:0) (periplasm) (rxn08811_c0), EC 3.1.1.5
   H2O + 1-Acyl-sn-glycero-3-phosphoglycerol tetradecanoyl ⇌ H+ + Glycerophosphoglycerol + Myristic acid  (cytosol)
   Genes: WP_001098135.1 or WP_001290021.1 or WP_000782587.1

139. Lysophospholipase L1 (2-acylglycerophosphoglycerol, n-C18:1) (periplasm) (rxn08816_c0), EC 3.1.1.5
   H2O + 1-Acyl-sn-glycero-3-phosphoglycerol octadec-11-enoyl ⇌ H+ + Glycerophosphoglycerol + octadecenoate  (cytosol)
   Genes: WP_001098135.1 or WP_001290021.1 or WP_000782587.1

140. Lysophospholipase L2 (2-acylglycerophosphoglycerol, n-C16:1) (rxn08849_c0), EC 3.1.1.5
   H2O + 2-Acyl-sn-glycero-3-phosphoglycerol hexadec-9-enoyl ⇌ H+ + Glycerophosphoglycerol + hexadecenoate  (cytosol)
   Genes: WP_001098135.1 or WP_001290021.1 or WP_000782587.1

141. fatty-acid--CoA ligase (hexadecenoate), peroxisomal (rxn09450_c0)
   ATP + CoA + hexadecenoate → PPi + AMP + Hexadecenoyl-CoA  (cytosol)
   Genes: FQU82_RS01545

142. Lysophospholipase L2 (2-acylglycerophosphoethanolamine, n-C16:1) (rxn08842_c0), EC 3.1.1.5
   H2O + 2-Acyl-sn-glycero-3-phosphoethanolamine hexadec-9-enoyl ⇌ H+ + Glycerophosphoethanolamine + hexadecenoate  (cytosol)
   Genes: WP_001098135.1 or WP_001290021.1 or WP_000782587.1

143. Lysophospholipase L1 (2-acylglycerophosphoethanolamine, n-C14:1) (periplasm) (rxn08805_c0), EC 3.1.1.5
   H2O + 1-Acyl-sn-glycero-3-phosphoethanolamine tetradec-7-enoyl ⇌ H+ + Glycerophosphoethanolamine + tetradecenoate  (cytosol)
   Genes: WP_001098135.1 or WP_001290021.1 or WP_000782587.1

144. fatty-acid--CoA ligase (octadecenoate) (rxn09448_c0)
   ATP + CoA + octadecenoate → PPi + AMP + Octadecenoyl-CoA  (cytosol)
   Genes: FQU82_RS01545

145. aminopeptidase (rxn12637_c0), EC 3.4.13.18
   H2O + gly-asp-L ⇌ Glycine + L-Aspartate  (cytosol)
   Genes: WP_001017234.1 or map or WP_001202776.1 or WP_000673449.1

146. Gly-Phe aminopeptidase (rxn12846_c0), EC 3.4.11.2
   H2O + Gly-Phe ⇌ Glycine + L-Phenylalanine  (cytosol)
   Genes: WP_001017234.1 or map or WP_001202776.1 or WP_000673449.1

147. aminopeptidase (rxn12641_c0), EC 3.4.13.18
   H2O + L-alanylglycine ⇌ Glycine + L-Alanine  (cytosol)
   Genes: WP_001017234.1 or map or WP_001202776.1 or WP_000673449.1

148. Gly-Try aminopeptidase (rxn12847_c0), EC 3.4.11.2
   H2O + Gly-Tyr ⇌ Glycine + L-Tyrosine  (cytosol)
   Genes: WP_001017234.1 or map or WP_001202776.1 or WP_000673449.1

149. aminopeptidase (rxn12646_c0), EC 3.4.13.18
   H2O + Gly-Gln ⇌ Glycine + L-Glutamine  (cytosol)
   Genes: WP_001017234.1 or map or WP_001202776.1 or WP_000673449.1

150. Gly-Cys aminopeptidase (rxn12844_c0), EC 3.4.11.2
   H2O + Gly-Cys ⇌ Glycine + L-Cysteine  (cytosol)
   Genes: WP_001017234.1 or map or WP_001202776.1 or WP_000673449.1

151. methionyl aminopeptidase (rxn12634_c0)
   H2O + gly-glu-L ⇌ L-Glutamate + Glycine  (cytosol)
   Genes: WP_001017234.1 or map or WP_001202776.1 or WP_000673449.1